# Protein processing in endoplasmic reticulum - Paenibacillus sp. FSL R7-0331
KEGG pathway paee04141
Organism: Paenibacillus sp. FSL R7-0331 (Prokaryotes > Bacteria > Bacilli > Paenibacillus)
The steps and any description are KEGG's general ones. This genome's genes are matched to them by orthology.
Class: Genetic Information Processing > Folding, sorting and degradation

Genes:
- R70331_03155: molecular chaperone Hsp90 [K04079]
- R70331_18055: chaperone protein HtpG [K04079]
- R70331_01290: heat-shock protein Hsp20 [K13993]
